Pentose phosphate pathway in Burkholderia gladioli
Subsystem of Burkholderia.gladioli_17_model (LanCong07/maize), a genome-scale metabolic model of Burkholderia gladioli. It holds 9 reactions and 2 genes.
The model file names no subsystems; reactions are grouped by the subsystem or pathway that their identifiers have in BiGG, VMH, KEGG or MetaCyc, so a group may be only a fragment of its pathway.

- 2-Dehydro-3-deoxy-D-gluconate 6-phosphate -> Glyceraldehyde 3-phosphate + Pyruvate in the cytosol. 2-dehydro-3-deoxy-phosphogluconate aldolase (EC 4.1.2.14, 4.1.2.55), no gene assigned.
- Glyceraldehyde 3-phosphate + Sedoheptulose 7-phosphate <-> D-Erythrose 4-phosphate + D-Fructose 6-phosphate in the cytosol. Transaldolase (EC 2.2.1.2), no gene assigned.
- Sedoheptulose 1,7-bisphosphate <-> Dihydroxyacetone phosphate + D-Erythrose 4-phosphate in the cytosol. Sedoheptulose 1,7-bisphosphate D-glyceraldehyde-3-phosphate-lyase (EC 4.1.2.13), encoded by bin2_SPAdes_re_assembly_contigs_fa_53.
- D-Erythrose 4-phosphate + D-Xylulose 5-phosphate <-> D-Fructose 6-phosphate + Glyceraldehyde 3-phosphate in the cytosol. Transketolase (EC 2.2.1.1), encoded by bin2_SPAdes_re_assembly_contigs_fa_80.
- Alpha-D-Ribose 5-phosphate + D-Xylulose 5-phosphate <-> Glyceraldehyde 3-phosphate + Sedoheptulose 7-phosphate in the cytosol. Transketolase (EC 2.2.1.1), encoded by bin2_SPAdes_re_assembly_contigs_fa_80.
- Alpha-D-Ribose 5-phosphate <-> D-Ribulose 5-phosphate in the cytosol. Ribose-5-phosphate isomerase (EC 5.3.1.6), no gene assigned.
- D-Ribulose 5-phosphate <-> D-Xylulose 5-phosphate in the cytosol. Ribulose 5-phosphate 3-epimerase (EC 5.1.3.1), no gene assigned.
- Phosphate + D-Xylulose 5-phosphate -> Acetyl phosphate + Glyceraldehyde 3-phosphate + H2O in the cytosol. Phosphoketolase (xylulose-5-phosphate utilizing), no gene assigned.
- H2O + Sedoheptulose 1,7-bisphosphate -> Phosphate + Sedoheptulose 7-phosphate in the cytosol. Sedoheptulose-bisphosphatase (EC 3.1.3.11, 3.1.3.37), no gene assigned.

Genes: bin2_SPAdes_re_assembly_contigs_fa_53, bin2_SPAdes_re_assembly_contigs_fa_80